Squalene and cholesterol synthesis in Escherichia coli KTE183
Subsystem of AGORA2 Escherichia coli KTE183, a genome-scale metabolic model of Escherichia coli KTE183, version 2.01. It holds 4 reactions and 8 genes.

1. Diphosphomevalonate Decarboxylase, Cytosol (DPMVDc)
   (R)-5-Diphosphomevalonate + ATP → ADP + Carbon dioxide + Isopentenyl diphosphate + hydrogenphosphate  (cytosol)
   Genes: WP_000137670.1

2. Isopentenyl-Diphosphate D-Isomerase (IPDDI), EC 5.3.3.2
   Isopentenyl diphosphate ⇌ Dimethylallyl diphosphate  (cytosol)
   Genes: WP_001192798.1 or A13C_RS13995

3. (2E,6E)-farnesyl-diphosphate diphosphate-lyase(alpha-farnesene-forming) (FDPDPL)
   Farnesyl diphosphate ⇌ alpha-Farnesene + Diphosphate  (cytosol)
   Genes: WP_001297933.1 or A13C_RS16625

4. Mevalonate Kinase (ATP) Cytosol (MEVK1c)
   ATP + (R)-mevalonate → (R)-5-phosphonatomevalonate(3-) + ADP + proton  (cytosol)
   Genes: WP_000559088.1 or WP_001219314.1 or A13C_RS14615